# Oxidative phosphorylation - Chlamydia trachomatis D/UW-3/CX
KEGG pathway ctr00190
Organism: Chlamydia trachomatis D/UW-3/CX (Prokaryotes > Bacteria > Chlamydiota > Chlamydia)
Derived from the reference map by orthology, which does not show that the pathway is active here.
Class: Metabolism > Energy metabolism

Reactions
Succinate + Quinone => Fumarate + Hydroquinone. Quinone + Succinate <=> Hydroquinone + Fumarate (R02164, EC 1.3.5.1). Catalysed by succinate dehydrogenase flavoprotein subunit: sdhA (CT_592); succinate dehydrogenase iron-sulfur subunit: sdhB (CT_591).

Other genes on the map
cydA (CT_013): cytochrome D ubiquinol oxidase subunit I [K00425; EC 7.1.1.7]
cydB (CT_014): cytochrome D ubiquinol oxidase subunit II [K00426; EC 7.1.1.7]
atpA (CT_308): V-type ATP synthase subunit alpha [K02117; EC 7.1.2.2, 7.2.2.1]
atpB (CT_307): V-type ATP synthase subunit beta [K02118]
atpD (CT_306): V-type ATP synthase subunit D [K02120]
atpE (CT_310): V-type ATP synthase subunit E [K02121]
atpI (CT_305): V-type ATP synthase subunit I [K02123]
atpK (CT_304): V-type ATP synthase subunit K [K02124]
ppa (CT_772): inorganic pyrophosphatase [K01507; EC 3.6.1.1]

Compounds on the reference map, across all species
H2O; ATP; NAD+; NADH; Oxygen; ADP; Orthophosphate; Diphosphate; Succinate; H+; Fumarate; Triphosphate
